# Sulfur cycle - Panacibacter ginsenosidivorans
KEGG pathway pgin01320
Organism: Panacibacter ginsenosidivorans (Prokaryotes > Bacteria > Bacteroidota > Panacibacter)
The steps and any description are KEGG's general ones. This genome's genes are matched to them by orthology.
Class: Pathway map

Assimilatory sulfate reduction, sulfate => H2S (module M00176, complete in this genome)
Step 1: Sulfate => Adenylyl sulfate. ATP + Sulfate <=> Diphosphate + Adenylyl sulfate (R00529, EC 2.7.7.4). Catalysed by sulfate adenylyltransferase: sat (FRZ67_03800).
Step 2: Adenylyl sulfate => 3'-Phosphoadenylyl sulfate. ATP + Adenylyl sulfate <=> ADP + 3'-Phosphoadenylyl sulfate (R00509, EC 2.7.1.25). Catalysed by adenylylsulfate kinase: cysC (FRZ67_03795).
Step 3: 3'-Phosphoadenylyl sulfate => Sulfite. Thioredoxin + 3'-Phosphoadenylyl sulfate <=> Thioredoxin disulfide + Sulfite + Adenosine 3',5'-bisphosphate (R02021, EC 1.8.4.8). Catalysed by phosphoadenosine phosphosulfate reductase: FRZ67_13610.
Step 4: Sulfite => Hydrogen sulfide. Hydrogen sulfide + 3 NADP+ + 3 H2O <=> Sulfite + 3 NADPH + 3 H+ (R00858, EC 1.8.1.2). Catalysed by sulfite reductase (NADPH) flavoprotein alpha-component: FRZ67_02825; sulfite reductase (NADPH) hemoprotein beta-component: cysI (FRZ67_02820).

Further reactions
- Hydrogen sulfide => L-Cysteine. O-Acetyl-L-serine + Hydrogen sulfide <=> L-Cysteine + Acetate (R00897, EC 2.5.1.47). Catalysed by cysteine synthase: cysK (FRZ67_06345).

Modules complete in this genome
- Cysteine biosynthesis, serine => cysteine (M00021)
- Assimilatory sulfate reduction, sulfate => H2S (M00176)
